modelPP_HSA (edkerk/pcSecYeastSpecies): Reactions with no subsystem (part 86 of 129)
Organism: Komagataella phaffii GS115
18092 reactions and 849 genes.

reaction | equation | compartment | EC | gene rule | PMID
PAS_chr4_0816_folding_c: PAS_chr4_0816 folding into c | PAS_chr4_0816_peptide => PAS_chr4_0816_folding | cytoplasm | - | - | -
PAS_chr4_0816_misfold_c: PAS_chr4_0816 Misfolding | PAS_chr4_0816_folding => PAS_chr4_0816_misfolding | cytoplasm | - | - | -
PAS_chr4_0816_degradation_misfolding_c: PAS_chr4_0816 Misfolding | PAS_chr4_0816_misfolding => PAS_chr4_0816_subunit | cytoplasm | - | - | -
r_PAS_chr4_0816_subunit_degradation | 1015 H2O + 1015 ATP + PAS_chr4_0816_subunit => 1015 H+ + 1015 Phosphate + 26 L-Glutamine + 60 L-Glutamate + 1015 ADP + 16 L-Methionine + 44 L-Serine + 47 L-Alanine + 48 L-Aspartate + 60 Glycine + 36 L-Asparagine + 54 L-Arginine + 13 L-Tryptophan + 31 L-Phenylalanine + 37 L-Lysine + 42 L-Tyrosine + 48 L-Threonine + 10 L-Cysteine + 67 L-Leucine + 22 L-Histidine + 49 L-Valine + 34 L-Proline + 38 L-Isoleucine | cytoplasm | - | - | -
PAS_chr4_0818_folding_c: PAS_chr4_0818 folding into c | PAS_chr4_0818_peptide => PAS_chr4_0818_folding | cytoplasm | - | - | -
PAS_chr4_0818_misfold_c: PAS_chr4_0818 Misfolding | PAS_chr4_0818_folding => PAS_chr4_0818_misfolding | cytoplasm | - | - | -
PAS_chr4_0818_degradation_misfolding_c: PAS_chr4_0818 Misfolding | PAS_chr4_0818_misfolding => PAS_chr4_0818_subunit | cytoplasm | - | - | -
r_PAS_chr4_0818_subunit_degradation | 364 H2O + 364 ATP + PAS_chr4_0818_subunit => 364 H+ + 364 Phosphate + 10 L-Glutamine + 23 L-Glutamate + 364 ADP + 10 L-Methionine + 16 L-Serine + 10 L-Alanine + 13 L-Aspartate + 18 Glycine + 14 L-Asparagine + 17 L-Arginine + 5 L-Tryptophan + 12 L-Phenylalanine + 21 L-Lysine + 9 L-Tyrosine + 19 L-Threonine + 9 L-Cysteine + 26 L-Leucine + 5 L-Histidine + 14 L-Valine + 9 L-Proline + 21 L-Isoleucine | cytoplasm | - | - | -
PAS_chr4_0826_folding_c: PAS_chr4_0826 folding into c | PAS_chr4_0826_peptide => PAS_chr4_0826_folding | cytoplasm | - | - | -
PAS_chr4_0826_misfold_c: PAS_chr4_0826 Misfolding | PAS_chr4_0826_folding => PAS_chr4_0826_misfolding | cytoplasm | - | - | -
PAS_chr4_0826_degradation_misfolding_c: PAS_chr4_0826 Misfolding | PAS_chr4_0826_misfolding => PAS_chr4_0826_subunit | cytoplasm | - | - | -
r_PAS_chr4_0826_subunit_degradation | 435 H2O + 435 ATP + PAS_chr4_0826_subunit => 435 H+ + 435 Phosphate + 10 L-Glutamine + 22 L-Glutamate + 435 ADP + 5 L-Methionine + 24 L-Serine + 19 L-Alanine + 24 L-Aspartate + 14 Glycine + 24 L-Asparagine + 21 L-Arginine + 2 L-Tryptophan + 15 L-Phenylalanine + 21 L-Lysine + 8 L-Tyrosine + 16 L-Threonine + 7 L-Cysteine + 22 L-Leucine + 7 L-Histidine + 30 L-Valine + 19 L-Proline + 26 L-Isoleucine | cytoplasm | - | - | -
PAS_chr4_0830_co_translation_TC_sec_SRPC_complex: PAS_chr4_0830 signal peptide recognition | PAS_chr4_0830_peptide => PAS_chr4_0830_translocate_1 | cytoplasm | - | - | -
PAS_chr4_0830_co_translation_TC_sec_SRC_complex: PAS_chr4_0830 signal peptide recognition | PAS_chr4_0830_translocate_1 => PAS_chr4_0830_translocate_2 | cytoplasm | - | - | -
PAS_chr4_0830_co_translation_TC_sec_SEC61C_complex: Biding of PAS_chr4_0830-SRPC-SRC to the translocator SEC61C SRCPC and SRC dissociation | 2 H2O + 2 GTP + PAS_chr4_0830_translocate_2 => H+ + 2 Phosphate + 2 GDP + PAS_chr4_0830_translocate_3 | cytoplasm | - | - | -
PAS_chr4_0830_co_translation_TC_sec_SSH1C_complex: Biding of PAS_chr4_0830-SRPC-SRC to the translocator SEC61C alternative SRCPC and SRC dissociation | 2 H2O + 2 GTP + PAS_chr4_0830_translocate_2 => H+ + 2 Phosphate + 2 GDP + PAS_chr4_0830_translocate_3 | cytoplasm | - | - | -
PAS_chr4_0830_OG_EROG_sec_Pmt2p_Pmt5p_Pmt1p_Pmt6p_Pmt4p_complex: PAS_chr4_0830_OG_EROG_Pmt2p_Pmt5p_Pmt1p_Pmt6p_Pmt4p_complex ER O-glycosylation | Dolichyl phosphate D-mannose + PAS_chr4_0830 => Dolichyl phosphate + PAS_chr4_0830_OG_M1 | endoplasmic reticulum | - | - | -
PAS_chr4_0830_ERNG_NG_sec_OSTC_complex: PAS_chr4_0830_OG_M1_ERNG_NG_OSTC_complex ER N-glycosylation | (Glc)3(GlcNAc)2(Man)9(PP-Dol)1 + PAS_chr4_0830_OG_M1 => Dolichyl phosphate + PAS_chr4_0830_OG_M1_G3M9 | endoplasmic reticulum | - | - | -
PAS_chr4_0830_ERNG_FLI_NG_sec_Cwh41p_complex: PAS_chr4_0830_OG_M1_ERNG_FLI_NG_Cwh41p_complex ER Glycan trimming I | H2O + PAS_chr4_0830_OG_M1_G3M9 => D-Glucose + PAS_chr4_0830_OG_M1_G2M9 | endoplasmic reticulum | - | - | -
PAS_chr4_0830_ERNG_FLII_NG_sec_Rot2p_complex: PAS_chr4_0830_OG_M1_ERNG_FLII_NG_Rot2p_complex ER Glycan trimming II | H2O + PAS_chr4_0830_OG_M1_G2M9 => D-Glucose + PAS_chr4_0830_OG_M1_G1M9 | endoplasmic reticulum | - | - | -
PAS_chr4_0830_ERNG_FLIII_NG_sec_Rot2p_complex: PAS_chr4_0830_OG_M1_ERNG_FLIII_NG_Rot2p_complex ER Glycan trimming III | H2O + PAS_chr4_0830_OG_M1_G1M9 => D-Glucose + PAS_chr4_0830_OG_M1_M9 | endoplasmic reticulum | - | - | -
PAS_chr4_0830_ERNG_FLIV_NG_sec_Mns1p_complex: PAS_chr4_0830_OG_M1_ERNG_FLIV_NG_Mns1p_complex ER demanosylation I | H2O + PAS_chr4_0830_OG_M1_M9 => D-Mannose + PAS_chr4_0830_OG_M1_M8 | endoplasmic reticulum | - | - | -
PAS_chr4_0830_COPII_TransM_ERGL1B_sec_Sec12p_Sar1p_Sec23p_Sec24p_Bet1p_Bos1p_complex: PAS_chr4_0830_OG_M1_M8_COPII_TransM_ERGL1B_sec_Sec12p_Sar1p_Sec23p_Sec24p_Bet1p_Bos1p_complex Pre budding complex forming for soluble proteins | H2O + GTP + PAS_chr4_0830_OG_M1_M8 => Phosphate + H+ + GDP + PAS_chr4_0830_OG_M1_M8_COP_coated | endoplasmic reticulum | - | - | -
PAS_chr4_0830_COPII_TransM_ERGL1B_sec_Sec12p_Sar1p_Shl23p_Lst1p_Bet1p_Bos1p_complex: PAS_chr4_0830_OG_M1_M8_COPII_TransM_ERGL1B_sec_Sec12p_Sar1p_Shl23p_Lst1p_Bet1p_Bos1p_complex Pre budding complex forming for soluble proteins | H2O + GTP + PAS_chr4_0830_OG_M1_M8 => Phosphate + H+ + GDP + PAS_chr4_0830_OG_M1_M8_COP_coated | endoplasmic reticulum | - | - | -
PAS_chr4_0830_misfold_ERAD_sec_Kar2p_complex: PAS chr4 0830 OG M1 M9 ERAD misfold sec Kar2p complex | 12 ATP + 12 H2O + PAS_chr4_0830_OG_M1_M9 => 12 ADP + 12 Phosphate + 12 H+ + PAS_chr4_0830_OG_M1_M9_misf | endoplasmic reticulum | - | - | -
PAS_chr4_0830_ERAD2B: PAS chr4 0830 OG M1 M9 ERAD2B | PAS_chr4_0830_OG_M1_M9_misf => PAS_chr4_0830_OG_M1_M9_misf_G1 | endoplasmic reticulum | - | - | -
PAS_chr4_0830_ERAD3A_sec_Mns1p_complex: PAS_chr4_0830_OG_M1_M9_ER demanosylation_s_ERAD3A_sec_Mns1p_complex | H2O + PAS_chr4_0830_OG_M1_M9_misf_G1 => D-Mannose + PAS_chr4_0830_OG_M1_M9_misf_G2 | endoplasmic reticulum | - | - | -
PAS_chr4_0830_ERAD4A_sec_Mnl1p_Pdi1p_complex: PAS_chr4_0830_OG_M1_M9_ERNG_FL_NG_Htm1p_Pdi1P complex ER demanosylation | H2O + PAS_chr4_0830_OG_M1_M9_misf_G2 => D-Mannose + PAS_chr4_0830_OG_M1_M9_misf_G3 | endoplasmic reticulum | - | - | -
PAS_chr4_0830_ERAD5B: PAS chr4 0830 OG M1 M9 GPImisfoldII | PAS_chr4_0830_OG_M1_M9_misf_G3 => PAS_chr4_0830_OG_M1_M9_misf_G4 | endoplasmic reticulum | - | - | -
PAS_chr4_0830_ERADL_sec_Ubc6p_Ubc7p_Yos9p_Hrd1p_Hrd3p_Der1p_Usa1p_complex: PAS_chr4_0830_OG_M1_M9_Survaliancecplx formation of misfoled protein_Yos9p_Hrd3p_Hrd1p_Usa1p_Der1p | PAS_chr4_0830_OG_M1_M9_misf_G4 => PAS_chr4_0830_OG_M1_M9_misf_G5 | endoplasmic reticulum | - | - | -
PAS_chr4_0830_cycle_accumulation: PAS chr4 0830 OG M1 M9 cycle accumulation | PAS_chr4_0830_OG_M1_M9_misf => PAS_chr4_0830_OG_M1_M9_misf2 | endoplasmic reticulum | - | - | -
PAS_chr4_0830_cycle_accumulation_sec_acc_Kar2p_complex: PAS chr4 0830 OG M1 M9 cycle accumulation sec acc kar2p complex | 120 ATP + 120 H2O + PAS_chr4_0830_OG_M1_M9_misf2 => 120 ADP + 120 Phosphate + 120 H+ + PAS_chr4_0830_OG_M1_M9_misfolding_acc | endoplasmic reticulum | - | - | -
PAS_chr4_0836_Post_translation_PSTA_sec_RAC_complex | PAS_chr4_0836_peptide => PAS_chr4_0836_translocate_1 | cytoplasm | - | - | -
PAS_chr4_0836_Post_translation_PSTA_sec_Ssa1_Ydj1_Snl1_complex | H2O + ATP + PAS_chr4_0836_translocate_1 => H+ + Phosphate + ADP + PAS_chr4_0836_translocate_2 | cytoplasm | - | - | -
PAS_chr4_0836_Post_translation_PSTA_sec_SEC61SEC63C_complex | PAS_chr4_0836_translocate_2 => PAS_chr4_0836_translocate_3 | cytoplasm | - | - | -
PAS_chr4_0840_co_translation_TC_sec_SRPC_complex: PAS_chr4_0840 signal peptide recognition | PAS_chr4_0840_peptide => PAS_chr4_0840_translocate_1 | cytoplasm | - | - | -
PAS_chr4_0840_co_translation_TC_sec_SRC_complex: PAS_chr4_0840 signal peptide recognition | PAS_chr4_0840_translocate_1 => PAS_chr4_0840_translocate_2 | cytoplasm | - | - | -
PAS_chr4_0840_co_translation_TC_sec_SEC61C_complex: Biding of PAS_chr4_0840-SRPC-SRC to the translocator SEC61C SRCPC and SRC dissociation | 2 H2O + 2 GTP + PAS_chr4_0840_translocate_2 => H+ + 2 Phosphate + 2 GDP + PAS_chr4_0840_translocate_3 | cytoplasm | - | - | -
PAS_chr4_0840_co_translation_TC_sec_SSH1C_complex: Biding of PAS_chr4_0840-SRPC-SRC to the translocator SEC61C alternative SRCPC and SRC dissociation | 2 H2O + 2 GTP + PAS_chr4_0840_translocate_2 => H+ + 2 Phosphate + 2 GDP + PAS_chr4_0840_translocate_3 | cytoplasm | - | - | -
PAS_chr4_0842_folding_c: PAS_chr4_0842 folding into c | PAS_chr4_0842_peptide => PAS_chr4_0842_folding | cytoplasm | - | - | -
PAS_chr4_0842_misfold_c: PAS_chr4_0842 Misfolding | PAS_chr4_0842_folding => PAS_chr4_0842_misfolding | cytoplasm | - | - | -
PAS_chr4_0842_degradation_misfolding_c: PAS_chr4_0842 Misfolding | PAS_chr4_0842_misfolding => PAS_chr4_0842_subunit | cytoplasm | - | - | -
r_PAS_chr4_0842_subunit_degradation | 416 H2O + 416 ATP + PAS_chr4_0842_subunit => 416 H+ + 416 Phosphate + 15 L-Glutamine + 26 L-Glutamate + 416 ADP + 4 L-Methionine + 20 L-Serine + 16 L-Alanine + 21 L-Aspartate + 22 Glycine + 18 L-Asparagine + 8 L-Arginine + 5 L-Tryptophan + 17 L-Phenylalanine + 30 L-Lysine + 16 L-Tyrosine + 13 L-Threonine + 4 L-Cysteine + 30 L-Leucine + 10 L-Histidine + 17 L-Valine + 14 L-Proline + 15 L-Isoleucine | cytoplasm | - | - | -
PAS_chr4_0847_folding_c: PAS_chr4_0847 folding into c | PAS_chr4_0847_peptide => PAS_chr4_0847_folding | cytoplasm | - | - | -
PAS_chr4_0847_misfold_c: PAS_chr4_0847 Misfolding | PAS_chr4_0847_folding => PAS_chr4_0847_misfolding | cytoplasm | - | - | -
PAS_chr4_0847_degradation_misfolding_c: PAS_chr4_0847 Misfolding | PAS_chr4_0847_misfolding => PAS_chr4_0847_subunit | cytoplasm | - | - | -
r_PAS_chr4_0847_subunit_degradation | 531 H2O + 531 ATP + PAS_chr4_0847_subunit => 531 H+ + 531 Phosphate + 11 L-Glutamine + 44 L-Glutamate + 531 ADP + 5 L-Methionine + 25 L-Serine + 18 L-Alanine + 30 L-Aspartate + 17 Glycine + 22 L-Asparagine + 14 L-Arginine + 10 L-Tryptophan + 24 L-Phenylalanine + 19 L-Lysine + 17 L-Tyrosine + 15 L-Threonine + L-Cysteine + 48 L-Leucine + 12 L-Histidine + 32 L-Valine + 27 L-Proline + 19 L-Isoleucine | cytoplasm | - | - | -
PAS_chr4_0865_folding_c: PAS_chr4_0865 folding into c | PAS_chr4_0865_peptide => PAS_chr4_0865_folding | cytoplasm | - | - | -
PAS_chr4_0865_misfold_c: PAS_chr4_0865 Misfolding | PAS_chr4_0865_folding => PAS_chr4_0865_misfolding | cytoplasm | - | - | -
PAS_chr4_0865_degradation_misfolding_c: PAS_chr4_0865 Misfolding | PAS_chr4_0865_misfolding => PAS_chr4_0865_subunit | cytoplasm | - | - | -
r_PAS_chr4_0865_subunit_degradation | 617 H2O + 617 ATP + PAS_chr4_0865_subunit => 617 H+ + 617 Phosphate + 20 L-Glutamine + 33 L-Glutamate + 617 ADP + 8 L-Methionine + 50 L-Serine + 27 L-Alanine + 26 L-Aspartate + 31 Glycine + 22 L-Asparagine + 23 L-Arginine + 8 L-Tryptophan + 22 L-Phenylalanine + 21 L-Lysine + 16 L-Tyrosine + 21 L-Threonine + 10 L-Cysteine + 42 L-Leucine + 14 L-Histidine + 35 L-Valine + 23 L-Proline + 24 L-Isoleucine | cytoplasm | - | - | -
PAS_chr4_0874_Post_translation_PSTA_sec_RAC_complex | PAS_chr4_0874_peptide => PAS_chr4_0874_translocate_1 | cytoplasm | - | - | -
PAS_chr4_0874_Post_translation_PSTA_sec_Ssa1_Ydj1_Snl1_complex | H2O + ATP + PAS_chr4_0874_translocate_1 => H+ + Phosphate + ADP + PAS_chr4_0874_translocate_2 | cytoplasm | - | - | -
PAS_chr4_0874_Post_translation_PSTA_sec_SEC61SEC63C_complex | PAS_chr4_0874_translocate_2 => PAS_chr4_0874_translocate_3 | cytoplasm | - | - | -
PAS_chr4_0877_Post_translation_PSTA_sec_RAC_complex | PAS_chr4_0877_peptide => PAS_chr4_0877_translocate_1 | cytoplasm | - | - | -
PAS_chr4_0877_Post_translation_PSTA_sec_Ssa1_Ydj1_Snl1_complex | H2O + ATP + PAS_chr4_0877_translocate_1 => H+ + Phosphate + ADP + PAS_chr4_0877_translocate_2 | cytoplasm | - | - | -
PAS_chr4_0877_Post_translation_PSTA_sec_SEC61SEC63C_complex | PAS_chr4_0877_translocate_2 => PAS_chr4_0877_translocate_3 | cytoplasm | - | - | -
PAS_chr4_0877_ERNG_NG_sec_OSTC_complex: PAS_chr4_0877_ERNG_NG_OSTC_complex ER N-glycosylation | (Glc)3(GlcNAc)2(Man)9(PP-Dol)1 + PAS_chr4_0877 => Dolichyl phosphate + PAS_chr4_0877_G3M9 | endoplasmic reticulum | - | - | -
PAS_chr4_0877_ERNG_FLI_NG_sec_Cwh41p_complex: PAS_chr4_0877_ERNG_FLI_NG_Cwh41p_complex ER Glycan trimming I | H2O + PAS_chr4_0877_G3M9 => D-Glucose + PAS_chr4_0877_G2M9 | endoplasmic reticulum | - | - | -
PAS_chr4_0877_ERNG_FLII_NG_sec_Rot2p_complex: PAS_chr4_0877_ERNG_FLII_NG_Rot2p_complex ER Glycan trimming II | H2O + PAS_chr4_0877_G2M9 => D-Glucose + PAS_chr4_0877_G1M9 | endoplasmic reticulum | - | - | -
PAS_chr4_0877_ERNG_FLIII_NG_sec_Rot2p_complex: PAS_chr4_0877_ERNG_FLIII_NG_Rot2p_complex ER Glycan trimming III | H2O + PAS_chr4_0877_G1M9 => D-Glucose + PAS_chr4_0877_M9 | endoplasmic reticulum | - | - | -
PAS_chr4_0877_ERNG_FLIV_NG_sec_Mns1p_complex: PAS_chr4_0877_ERNG_FLIV_NG_Mns1p_complex ER demanosylation I | H2O + PAS_chr4_0877_M9 => D-Mannose + PAS_chr4_0877_M8 | endoplasmic reticulum | - | - | -
PAS_chr4_0877_COPII_normal_ERGL1A_sec_Sec12p_Sar1p_Sec23p_Sec24p_Erv29p_Bet1p_Bos1p_complex: PAS_chr4_0877_M8_s_COPII_normal_ERGL1A_sec_Sec12p_Sar1p_Sec23p_Sec24p_Erv29p_Bet1p_Bos1p_complex Pre budding complex forming for soluble proteins | H2O + GTP + PAS_chr4_0877_M8 => Phosphate + H+ + GDP + PAS_chr4_0877_M8_COP_coated | endoplasmic reticulum | - | - | -
PAS_chr4_0877_COPII_normal_ERGL1A_sec_Sec12p_Sar1p_Shl23p_Lst1p_Erv29p_Bet1p_Bos1p_complex: PAS_chr4_0877_M8_s_COPII_normal_ERGL1A_sec_Sec12p_Sar1p_Shl23p_Lst1p_Erv29p_Bet1p_Bos1p_complex Pre budding complex forming for soluble proteins | H2O + GTP + PAS_chr4_0877_M8 => Phosphate + H+ + GDP + PAS_chr4_0877_M8_COP_coated | endoplasmic reticulum | - | - | -
PAS_chr4_0877_misfold_ERAD_sec_Kar2p_complex: PAS chr4 0877 M9 ERAD misfold sec Kar2p complex | 8 ATP + 8 H2O + PAS_chr4_0877_M9 => 8 ADP + 8 Phosphate + 8 H+ + PAS_chr4_0877_M9_misf | endoplasmic reticulum | - | - | -
PAS_chr4_0877_ERAD2B: PAS chr4 0877 M9 ERAD2B | PAS_chr4_0877_M9_misf => PAS_chr4_0877_M9_misf_G1 | endoplasmic reticulum | - | - | -
PAS_chr4_0877_ERAD3A_sec_Mns1p_complex: PAS_chr4_0877_M9_ER demanosylation_s_ERAD3A_sec_Mns1p_complex | H2O + PAS_chr4_0877_M9_misf_G1 => D-Mannose + PAS_chr4_0877_M9_misf_G2 | endoplasmic reticulum | - | - | -
PAS_chr4_0877_ERAD4A_sec_Mnl1p_Pdi1p_complex: PAS_chr4_0877_M9_ERNG_FL_NG_Htm1p_Pdi1P complex ER demanosylation | H2O + PAS_chr4_0877_M9_misf_G2 => D-Mannose + PAS_chr4_0877_M9_misf_G3 | endoplasmic reticulum | - | - | -
PAS_chr4_0877_ERAD5B: PAS chr4 0877 M9 GPImisfoldII | PAS_chr4_0877_M9_misf_G3 => PAS_chr4_0877_M9_misf_G4 | endoplasmic reticulum | - | - | -
PAS_chr4_0877_ERADL_sec_Ubc6p_Ubc7p_Yos9p_Hrd1p_Hrd3p_Der1p_Usa1p_complex: PAS_chr4_0877_M9_Survaliancecplx formation of misfoled protein_Yos9p_Hrd3p_Hrd1p_Usa1p_Der1p | PAS_chr4_0877_M9_misf_G4 => PAS_chr4_0877_M9_misf_G5 | endoplasmic reticulum | - | - | -
PAS_chr4_0877_cycle_accumulation: PAS chr4 0877 M9 cycle accumulation | PAS_chr4_0877_M9_misf => PAS_chr4_0877_M9_misf2 | endoplasmic reticulum | - | - | -
PAS_chr4_0877_cycle_accumulation_sec_acc_Kar2p_complex: PAS chr4 0877 M9 cycle accumulation sec acc kar2p complex | 80 ATP + 80 H2O + PAS_chr4_0877_M9_misf2 => 80 ADP + 80 Phosphate + 80 H+ + PAS_chr4_0877_M9_misfolding_acc | endoplasmic reticulum | - | - | -
PAS_chr4_0907_folding_c: PAS_chr4_0907 folding into c | PAS_chr4_0907_peptide => PAS_chr4_0907_folding | cytoplasm | - | - | -
PAS_chr4_0907_misfold_c: PAS_chr4_0907 Misfolding | PAS_chr4_0907_folding => PAS_chr4_0907_misfolding | cytoplasm | - | - | -
PAS_chr4_0907_degradation_misfolding_c: PAS_chr4_0907 Misfolding | PAS_chr4_0907_misfolding => PAS_chr4_0907_subunit | cytoplasm | - | - | -
r_PAS_chr4_0907_subunit_degradation | 390 H2O + 390 ATP + PAS_chr4_0907_subunit => 390 H+ + 390 Phosphate + 11 L-Glutamine + 19 L-Glutamate + 390 ADP + 2 L-Methionine + 21 L-Serine + 17 L-Alanine + 22 L-Aspartate + 15 Glycine + 29 L-Asparagine + 15 L-Arginine + 9 L-Tryptophan + 16 L-Phenylalanine + 22 L-Lysine + 9 L-Tyrosine + 9 L-Threonine + 5 L-Cysteine + 21 L-Leucine + 8 L-Histidine + 18 L-Valine + 8 L-Proline + 25 L-Isoleucine | cytoplasm | - | - | -
PAS_chr4_0912_folding_c: PAS_chr4_0912 folding into c | PAS_chr4_0912_peptide => PAS_chr4_0912_folding | cytoplasm | - | - | -
PAS_chr4_0912_misfold_c: PAS_chr4_0912 Misfolding | PAS_chr4_0912_folding => PAS_chr4_0912_misfolding | cytoplasm | - | - | -
PAS_chr4_0912_degradation_misfolding_c: PAS_chr4_0912 Misfolding | PAS_chr4_0912_misfolding => PAS_chr4_0912_subunit | cytoplasm | - | - | -
r_PAS_chr4_0912_subunit_degradation | 751 H2O + 751 ATP + PAS_chr4_0912_subunit => 751 H+ + 751 Phosphate + 17 L-Glutamine + 33 L-Glutamate + 751 ADP + 12 L-Methionine + 71 L-Serine + 30 L-Alanine + 33 L-Aspartate + 29 Glycine + 35 L-Asparagine + 37 L-Arginine + 6 L-Tryptophan + 19 L-Phenylalanine + 31 L-Lysine + 15 L-Tyrosine + 32 L-Threonine + 5 L-Cysteine + 62 L-Leucine + 18 L-Histidine + 33 L-Valine + 36 L-Proline + 25 L-Isoleucine | cytoplasm | - | - | -
PAS_chr4_0922_folding_c: PAS_chr4_0922 folding into c | PAS_chr4_0922_peptide => PAS_chr4_0922_folding | cytoplasm | - | - | -
PAS_chr4_0922_misfold_c: PAS_chr4_0922 Misfolding | PAS_chr4_0922_folding => PAS_chr4_0922_misfolding | cytoplasm | - | - | -
PAS_chr4_0922_degradation_misfolding_c: PAS_chr4_0922 Misfolding | PAS_chr4_0922_misfolding => PAS_chr4_0922_subunit | cytoplasm | - | - | -
r_PAS_chr4_0922_subunit_degradation | 323 H2O + 323 ATP + PAS_chr4_0922_subunit => 323 H+ + 323 Phosphate + 10 L-Glutamine + 17 L-Glutamate + 323 ADP + 5 L-Methionine + 14 L-Serine + 9 L-Alanine + 18 L-Aspartate + 17 Glycine + 12 L-Asparagine + 14 L-Arginine + 3 L-Tryptophan + 12 L-Phenylalanine + 15 L-Lysine + 10 L-Tyrosine + 13 L-Threonine + 37 L-Leucine + 8 L-Histidine + 14 L-Valine + 9 L-Proline + 13 L-Isoleucine | cytoplasm | - | - | -
PAS_chr4_0925_folding_c: PAS_chr4_0925 folding into c | PAS_chr4_0925_peptide => PAS_chr4_0925_folding | cytoplasm | - | - | -
PAS_chr4_0925_misfold_c: PAS_chr4_0925 Misfolding | PAS_chr4_0925_folding => PAS_chr4_0925_misfolding | cytoplasm | - | - | -
PAS_chr4_0925_degradation_misfolding_c: PAS_chr4_0925 Misfolding | PAS_chr4_0925_misfolding => PAS_chr4_0925_subunit | cytoplasm | - | - | -
r_PAS_chr4_0925_subunit_degradation | 176 H2O + 176 ATP + PAS_chr4_0925_subunit => 176 H+ + 176 Phosphate + 4 L-Glutamine + 18 L-Glutamate + 176 ADP + 4 L-Methionine + 10 L-Serine + 9 L-Alanine + 12 L-Aspartate + 8 Glycine + 7 L-Asparagine + 3 L-Arginine + 2 L-Phenylalanine + 8 L-Lysine + 5 L-Tyrosine + 6 L-Threonine + 2 L-Cysteine + 9 L-Leucine + 3 L-Histidine + 9 L-Valine + 6 L-Proline + 12 L-Isoleucine | cytoplasm | - | - | -
PAS_chr4_0940_folding_c: PAS_chr4_0940 folding into c | PAS_chr4_0940_peptide => PAS_chr4_0940_folding | cytoplasm | - | - | -
PAS_chr4_0940_misfold_c: PAS_chr4_0940 Misfolding | PAS_chr4_0940_folding => PAS_chr4_0940_misfolding | cytoplasm | - | - | -
PAS_chr4_0940_degradation_misfolding_c: PAS_chr4_0940 Misfolding | PAS_chr4_0940_misfolding => PAS_chr4_0940_subunit | cytoplasm | - | - | -
r_PAS_chr4_0940_subunit_degradation | 374 H2O + 374 ATP + PAS_chr4_0940_subunit => 374 H+ + 374 Phosphate + 10 L-Glutamine + 27 L-Glutamate + 374 ADP + 7 L-Methionine + 20 L-Serine + 14 L-Alanine + 12 L-Aspartate + 21 Glycine + 10 L-Asparagine + 14 L-Arginine + 3 L-Tryptophan + 12 L-Phenylalanine + 21 L-Lysine + 8 L-Tyrosine + 16 L-Threonine + 4 L-Cysteine + 28 L-Leucine + 2 L-Histidine + 23 L-Valine + 17 L-Proline + 20 L-Isoleucine | cytoplasm | - | - | -
PAS_chr4_0953_Post_translation_PSTA_sec_RAC_complex | PAS_chr4_0953_peptide => PAS_chr4_0953_translocate_1 | cytoplasm | - | - | -
PAS_chr4_0953_Post_translation_PSTA_sec_Ssa1_Ydj1_Snl1_complex | H2O + ATP + PAS_chr4_0953_translocate_1 => H+ + Phosphate + ADP + PAS_chr4_0953_translocate_2 | cytoplasm | - | - | -
PAS_chr4_0953_Post_translation_PSTA_sec_SEC61SEC63C_complex | PAS_chr4_0953_translocate_2 => PAS_chr4_0953_translocate_3 | cytoplasm | - | - | -
PAS_chr4_0968_folding_c: PAS_chr4_0968 folding into c | PAS_chr4_0968_peptide => PAS_chr4_0968_folding | cytoplasm | - | - | -
PAS_chr4_0968_misfold_c: PAS_chr4_0968 Misfolding | PAS_chr4_0968_folding => PAS_chr4_0968_misfolding | cytoplasm | - | - | -
PAS_chr4_0968_degradation_misfolding_c: PAS_chr4_0968 Misfolding | PAS_chr4_0968_misfolding => PAS_chr4_0968_subunit | cytoplasm | - | - | -
r_PAS_chr4_0968_subunit_degradation | 449 H2O + 449 ATP + PAS_chr4_0968_subunit => 449 H+ + 449 Phosphate + 13 L-Glutamine + 23 L-Glutamate + 449 ADP + 6 L-Methionine + 18 L-Serine + 13 L-Alanine + 16 L-Aspartate + 17 Glycine + 30 L-Asparagine + 19 L-Arginine + 2 L-Tryptophan + 13 L-Phenylalanine + 28 L-Lysine + 8 L-Tyrosine + 16 L-Threonine + 7 L-Cysteine + 46 L-Leucine + 11 L-Histidine + 27 L-Valine + 10 L-Proline + 24 L-Isoleucine | cytoplasm | - | - | -
PAS_chr4_0974_folding_c: PAS_chr4_0974 folding into c | PAS_chr4_0974_peptide => PAS_chr4_0974_folding | cytoplasm | - | - | -
PAS_chr4_0974_misfold_c: PAS_chr4_0974 Misfolding | PAS_chr4_0974_folding => PAS_chr4_0974_misfolding | cytoplasm | - | - | -
PAS_chr4_0974_degradation_misfolding_c: PAS_chr4_0974 Misfolding | PAS_chr4_0974_misfolding => PAS_chr4_0974_subunit | cytoplasm | - | - | -
r_PAS_chr4_0974_subunit_degradation | 500 H2O + 500 ATP + PAS_chr4_0974_subunit => 500 H+ + 500 Phosphate + 17 L-Glutamine + 15 L-Glutamate + 500 ADP + 5 L-Methionine + 30 L-Serine + 37 L-Alanine + 28 L-Aspartate + 25 Glycine + 16 L-Asparagine + 15 L-Arginine + 7 L-Tryptophan + 13 L-Phenylalanine + 28 L-Lysine + 12 L-Tyrosine + 15 L-Threonine + L-Cysteine + 41 L-Leucine + 11 L-Histidine + 28 L-Valine + 21 L-Proline + 21 L-Isoleucine | cytoplasm | - | - | -
PAS_chr4_0988_folding_c: PAS_chr4_0988 folding into c | PAS_chr4_0988_peptide => PAS_chr4_0988_folding | cytoplasm | - | - | -
PAS_chr4_0988_misfold_c: PAS_chr4_0988 Misfolding | PAS_chr4_0988_folding => PAS_chr4_0988_misfolding | cytoplasm | - | - | -
PAS_chr4_0988_degradation_misfolding_c: PAS_chr4_0988 Misfolding | PAS_chr4_0988_misfolding => PAS_chr4_0988_subunit | cytoplasm | - | - | -
r_PAS_chr4_0988_subunit_degradation | 379 H2O + 379 ATP + PAS_chr4_0988_subunit => 379 H+ + 379 Phosphate + 7 L-Glutamine + 14 L-Glutamate + 379 ADP + 5 L-Methionine + 29 L-Serine + 30 L-Alanine + 14 L-Aspartate + 21 Glycine + 23 L-Asparagine + 9 L-Arginine + 5 L-Tryptophan + 9 L-Phenylalanine + 15 L-Lysine + 13 L-Tyrosine + 14 L-Threonine + 6 L-Cysteine + 19 L-Leucine + 3 L-Histidine + 25 L-Valine + 11 L-Proline + 21 L-Isoleucine | cytoplasm | - | - | -
PAS_chr4_0990_folding_c: PAS_chr4_0990 folding into c | PAS_chr4_0990_peptide => PAS_chr4_0990_folding | cytoplasm | - | - | -
PAS_chr4_0990_misfold_c: PAS_chr4_0990 Misfolding | PAS_chr4_0990_folding => PAS_chr4_0990_misfolding | cytoplasm | - | - | -
PAS_chr4_0990_degradation_misfolding_c: PAS_chr4_0990 Misfolding | PAS_chr4_0990_misfolding => PAS_chr4_0990_subunit | cytoplasm | - | - | -
r_PAS_chr4_0990_subunit_degradation | 592 H2O + 592 ATP + PAS_chr4_0990_subunit => 592 H+ + 592 Phosphate + 15 L-Glutamine + 31 L-Glutamate + 592 ADP + 3 L-Methionine + 31 L-Serine + 24 L-Alanine + 31 L-Aspartate + 9 Glycine + 36 L-Asparagine + 8 L-Arginine + 8 L-Tryptophan + 15 L-Phenylalanine + 43 L-Lysine + 13 L-Tyrosine + 26 L-Threonine + L-Cysteine + 80 L-Leucine + 8 L-Histidine + 37 L-Valine + 12 L-Proline + 26 L-Isoleucine | cytoplasm | - | - | -
PAS_chr4_0994_Post_translation_PSTA_sec_RAC_complex | PAS_chr4_0994_peptide => PAS_chr4_0994_translocate_1 | cytoplasm | - | - | -
PAS_chr4_0994_Post_translation_PSTA_sec_Ssa1_Ydj1_Snl1_complex | H2O + ATP + PAS_chr4_0994_translocate_1 => H+ + Phosphate + ADP + PAS_chr4_0994_translocate_2 | cytoplasm | - | - | -
PAS_chr4_0994_Post_translation_PSTA_sec_SEC61SEC63C_complex | PAS_chr4_0994_translocate_2 => PAS_chr4_0994_translocate_3 | cytoplasm | - | - | -
PAS_chr4_0994_ERNG_NG_sec_OSTC_complex: PAS_chr4_0994_ERNG_NG_OSTC_complex ER N-glycosylation | 2 (Glc)3(GlcNAc)2(Man)9(PP-Dol)1 + PAS_chr4_0994 => 2 Dolichyl phosphate + PAS_chr4_0994_G3M9 | endoplasmic reticulum | - | - | -
PAS_chr4_0994_ERNG_FLI_NG_sec_Cwh41p_complex: PAS_chr4_0994_ERNG_FLI_NG_Cwh41p_complex ER Glycan trimming I | 2 H2O + PAS_chr4_0994_G3M9 => 2 D-Glucose + PAS_chr4_0994_G2M9 | endoplasmic reticulum | - | - | -
PAS_chr4_0994_ERNG_FLII_NG_sec_Rot2p_complex: PAS_chr4_0994_ERNG_FLII_NG_Rot2p_complex ER Glycan trimming II | 2 H2O + PAS_chr4_0994_G2M9 => 2 D-Glucose + PAS_chr4_0994_G1M9 | endoplasmic reticulum | - | - | -
PAS_chr4_0994_ERNG_FLIII_NG_sec_Rot2p_complex: PAS_chr4_0994_ERNG_FLIII_NG_Rot2p_complex ER Glycan trimming III | 2 H2O + PAS_chr4_0994_G1M9 => 2 D-Glucose + PAS_chr4_0994_M9 | endoplasmic reticulum | - | - | -
PAS_chr4_0994_ERNG_FLIV_NG_sec_Mns1p_complex: PAS_chr4_0994_ERNG_FLIV_NG_Mns1p_complex ER demanosylation I | 2 H2O + PAS_chr4_0994_M9 => 2 D-Mannose + PAS_chr4_0994_M8 | endoplasmic reticulum | - | - | -
PAS_chr4_0994_COPII_normal_ERGL1A_sec_Sec12p_Sar1p_Sec23p_Sec24p_Erv29p_Bet1p_Bos1p_complex: PAS_chr4_0994_M8_s_COPII_normal_ERGL1A_sec_Sec12p_Sar1p_Sec23p_Sec24p_Erv29p_Bet1p_Bos1p_complex Pre budding complex forming for soluble proteins | H2O + GTP + PAS_chr4_0994_M8 => Phosphate + H+ + GDP + PAS_chr4_0994_M8_COP_coated | endoplasmic reticulum | - | - | -
PAS_chr4_0994_COPII_normal_ERGL1A_sec_Sec12p_Sar1p_Shl23p_Lst1p_Erv29p_Bet1p_Bos1p_complex: PAS_chr4_0994_M8_s_COPII_normal_ERGL1A_sec_Sec12p_Sar1p_Shl23p_Lst1p_Erv29p_Bet1p_Bos1p_complex Pre budding complex forming for soluble proteins | H2O + GTP + PAS_chr4_0994_M8 => Phosphate + H+ + GDP + PAS_chr4_0994_M8_COP_coated | endoplasmic reticulum | - | - | -
PAS_chr4_0994_misfold_ERAD_sec_Kar2p_complex: PAS chr4 0994 M9 ERAD misfold sec Kar2p complex | 14 ATP + 14 H2O + PAS_chr4_0994_M9 => 14 ADP + 14 Phosphate + 14 H+ + PAS_chr4_0994_M9_misf | endoplasmic reticulum | - | - | -
PAS_chr4_0994_ERAD2B: PAS chr4 0994 M9 ERAD2B | PAS_chr4_0994_M9_misf => PAS_chr4_0994_M9_misf_G1 | endoplasmic reticulum | - | - | -
PAS_chr4_0994_ERAD3A_sec_Mns1p_complex: PAS_chr4_0994_M9_ER demanosylation_s_ERAD3A_sec_Mns1p_complex | 2 H2O + PAS_chr4_0994_M9_misf_G1 => 2 D-Mannose + PAS_chr4_0994_M9_misf_G2 | endoplasmic reticulum | - | - | -
PAS_chr4_0994_ERAD4A_sec_Mnl1p_Pdi1p_complex: PAS_chr4_0994_M9_ERNG_FL_NG_Htm1p_Pdi1P complex ER demanosylation | 2 H2O + PAS_chr4_0994_M9_misf_G2 => 2 D-Mannose + PAS_chr4_0994_M9_misf_G3 | endoplasmic reticulum | - | - | -
PAS_chr4_0994_ERAD5B: PAS chr4 0994 M9 GPImisfoldII | PAS_chr4_0994_M9_misf_G3 => PAS_chr4_0994_M9_misf_G4 | endoplasmic reticulum | - | - | -
PAS_chr4_0994_ERADL_sec_Ubc6p_Ubc7p_Yos9p_Hrd1p_Hrd3p_Der1p_Usa1p_complex: PAS_chr4_0994_M9_Survaliancecplx formation of misfoled protein_Yos9p_Hrd3p_Hrd1p_Usa1p_Der1p | PAS_chr4_0994_M9_misf_G4 => PAS_chr4_0994_M9_misf_G5 | endoplasmic reticulum | - | - | -
PAS_chr4_0994_cycle_accumulation: PAS chr4 0994 M9 cycle accumulation | PAS_chr4_0994_M9_misf => PAS_chr4_0994_M9_misf2 | endoplasmic reticulum | - | - | -
PAS_chr4_0994_cycle_accumulation_sec_acc_Kar2p_complex: PAS chr4 0994 M9 cycle accumulation sec acc kar2p complex | 140 ATP + 140 H2O + PAS_chr4_0994_M9_misf2 => 140 ADP + 140 Phosphate + 140 H+ + PAS_chr4_0994_M9_misfolding_acc | endoplasmic reticulum | - | - | -
PAS_chr4_0996_folding_c: PAS_chr4_0996 folding into c | PAS_chr4_0996_peptide => PAS_chr4_0996_folding | cytoplasm | - | - | -
PAS_chr4_0996_misfold_c: PAS_chr4_0996 Misfolding | PAS_chr4_0996_folding => PAS_chr4_0996_misfolding | cytoplasm | - | - | -
PAS_chr4_0996_degradation_misfolding_c: PAS_chr4_0996 Misfolding | PAS_chr4_0996_misfolding => PAS_chr4_0996_subunit | cytoplasm | - | - | -
r_PAS_chr4_0996_subunit_degradation | 232 H2O + 232 ATP + PAS_chr4_0996_subunit => 232 H+ + 232 Phosphate + 6 L-Glutamine + 13 L-Glutamate + 232 ADP + 4 L-Methionine + 8 L-Serine + 11 L-Alanine + 11 L-Aspartate + 14 Glycine + 6 L-Asparagine + 6 L-Arginine + 2 L-Tryptophan + 9 L-Phenylalanine + 14 L-Lysine + 7 L-Tyrosine + 10 L-Threonine + 2 L-Cysteine + 12 L-Leucine + 5 L-Histidine + 13 L-Valine + 12 L-Proline + 15 L-Isoleucine | cytoplasm | - | - | -
r_PAS_chr1-1_0286_peptide_translation | 2970 H2O + 1485 ATP + 1485 GTP + 42 L-Tyrosyl-tRNA(Tyr) + 29 L-Alanyl-tRNA(Ala) + 26 L-Arginyl-tRNA(Arg) + 29 L-Asparaginyl-tRNA(Asn) + 7 L-Cysteinyl-tRNA(Cys) + 23 L-Glutaminyl-tRNA(Gln) + 55 Glycyl-tRNA(Gly) + 26 L-Histidyl-tRNA(His) + 52 L-Isoleucyl-tRNA(Ile) + 77 L-Leucyl-tRNA(Leu) + 45 L-Lysine-tRNA (Lys) + 10 L-Methionyl-tRNA (Met) + 64 L-Phenylalanyl-tRNA(Phe) + 35 L-Prolyl-tRNA(Pro) + 50 L-Seryl-tRNA(Ser) + 33 L-Threonyl-tRNA(Thr) + 18 L-Tryptophanyl-tRNA(Trp) + 61 L-Valyl-tRNA(Val) + 28 L-Aspartyl-tRNA(Asp) + 32 L-Glutamyl-tRNA(Glu) => 2970 H+ + 2970 Phosphate + 1485 ADP + 1485 GDP + 42 tRNA(Tyr) + 29 tRNA(Ala) + 26 tRNA(Arg) + 29 tRNA(Asn) + 7 tRNA(Cys) + 23 tRNA(Gln) + 55 tRNA(Gly) + 26 tRNA(His) + 52 tRNA(Ile) + 77 tRNA(Leu) + 45 tRNA(Lys) + 10 tRNA(Met) + 64 tRNA(Phe) + 35 tRNA(Pro) + 50 tRNA(Ser) + 33 tRNA(Thr) + 18 tRNA(Trp) + 61 tRNA(Val) + 28 tRNA(Asp) + 32 tRNA (Glu) + PAS_chr1-1_0286_peptide | cytoplasm | - | - | -
r_PAS_chr1-1_0287_peptide_translation | 2018 H2O + 1009 ATP + 1009 GTP + 24 L-Tyrosyl-tRNA(Tyr) + 48 L-Alanyl-tRNA(Ala) + 17 L-Arginyl-tRNA(Arg) + 22 L-Asparaginyl-tRNA(Asn) + 13 L-Cysteinyl-tRNA(Cys) + 14 L-Glutaminyl-tRNA(Gln) + 35 Glycyl-tRNA(Gly) + 7 L-Histidyl-tRNA(His) + 45 L-Isoleucyl-tRNA(Ile) + 49 L-Leucyl-tRNA(Leu) + 24 L-Lysine-tRNA (Lys) + 16 L-Methionyl-tRNA (Met) + 28 L-Phenylalanyl-tRNA(Phe) + 14 L-Prolyl-tRNA(Pro) + 29 L-Seryl-tRNA(Ser) + 39 L-Threonyl-tRNA(Thr) + 9 L-Tryptophanyl-tRNA(Trp) + 35 L-Valyl-tRNA(Val) + 17 L-Aspartyl-tRNA(Asp) + 19 L-Glutamyl-tRNA(Glu) => 2018 H+ + 2018 Phosphate + 1009 ADP + 1009 GDP + 24 tRNA(Tyr) + 48 tRNA(Ala) + 17 tRNA(Arg) + 22 tRNA(Asn) + 13 tRNA(Cys) + 14 tRNA(Gln) + 35 tRNA(Gly) + 7 tRNA(His) + 45 tRNA(Ile) + 49 tRNA(Leu) + 24 tRNA(Lys) + 16 tRNA(Met) + 28 tRNA(Phe) + 14 tRNA(Pro) + 29 tRNA(Ser) + 39 tRNA(Thr) + 9 tRNA(Trp) + 35 tRNA(Val) + 17 tRNA(Asp) + 19 tRNA (Glu) + PAS_chr1-1_0287_peptide | cytoplasm | - | - | -
r_PAS_chr1-1_0299_peptide_translation | 1770 H2O + 885 ATP + 885 GTP + 16 L-Tyrosyl-tRNA(Tyr) + 19 L-Alanyl-tRNA(Ala) + 15 L-Arginyl-tRNA(Arg) + 22 L-Asparaginyl-tRNA(Asn) + 3 L-Cysteinyl-tRNA(Cys) + 31 L-Glutaminyl-tRNA(Gln) + 8 Glycyl-tRNA(Gly) + 9 L-Histidyl-tRNA(His) + 38 L-Isoleucyl-tRNA(Ile) + 61 L-Leucyl-tRNA(Leu) + 39 L-Lysine-tRNA (Lys) + 8 L-Methionyl-tRNA (Met) + 13 L-Phenylalanyl-tRNA(Phe) + 6 L-Prolyl-tRNA(Pro) + 33 L-Seryl-tRNA(Ser) + 33 L-Threonyl-tRNA(Thr) + 3 L-Tryptophanyl-tRNA(Trp) + 23 L-Valyl-tRNA(Val) + 24 L-Aspartyl-tRNA(Asp) + 38 L-Glutamyl-tRNA(Glu) => 1770 H+ + 1770 Phosphate + 885 ADP + 885 GDP + 16 tRNA(Tyr) + 19 tRNA(Ala) + 15 tRNA(Arg) + 22 tRNA(Asn) + 3 tRNA(Cys) + 31 tRNA(Gln) + 8 tRNA(Gly) + 9 tRNA(His) + 38 tRNA(Ile) + 61 tRNA(Leu) + 39 tRNA(Lys) + 8 tRNA(Met) + 13 tRNA(Phe) + 6 tRNA(Pro) + 33 tRNA(Ser) + 33 tRNA(Thr) + 3 tRNA(Trp) + 23 tRNA(Val) + 24 tRNA(Asp) + 38 tRNA (Glu) + PAS_chr1-1_0299_peptide | cytoplasm | - | - | -
r_PAS_chr1-1_0309_peptide_translation | 2314 H2O + 1157 ATP + 1157 GTP + 23 L-Tyrosyl-tRNA(Tyr) + 45 L-Alanyl-tRNA(Ala) + 25 L-Arginyl-tRNA(Arg) + 16 L-Asparaginyl-tRNA(Asn) + 7 L-Cysteinyl-tRNA(Cys) + 18 L-Glutaminyl-tRNA(Gln) + 49 Glycyl-tRNA(Gly) + 8 L-Histidyl-tRNA(His) + 36 L-Isoleucyl-tRNA(Ile) + 44 L-Leucyl-tRNA(Leu) + 34 L-Lysine-tRNA (Lys) + 14 L-Methionyl-tRNA (Met) + 24 L-Phenylalanyl-tRNA(Phe) + 28 L-Prolyl-tRNA(Pro) + 53 L-Seryl-tRNA(Ser) + 31 L-Threonyl-tRNA(Thr) + 5 L-Tryptophanyl-tRNA(Trp) + 43 L-Valyl-tRNA(Val) + 30 L-Aspartyl-tRNA(Asp) + 45 L-Glutamyl-tRNA(Glu) => 2314 H+ + 2314 Phosphate + 1157 ADP + 1157 GDP + 23 tRNA(Tyr) + 45 tRNA(Ala) + 25 tRNA(Arg) + 16 tRNA(Asn) + 7 tRNA(Cys) + 18 tRNA(Gln) + 49 tRNA(Gly) + 8 tRNA(His) + 36 tRNA(Ile) + 44 tRNA(Leu) + 34 tRNA(Lys) + 14 tRNA(Met) + 24 tRNA(Phe) + 28 tRNA(Pro) + 53 tRNA(Ser) + 31 tRNA(Thr) + 5 tRNA(Trp) + 43 tRNA(Val) + 30 tRNA(Asp) + 45 tRNA (Glu) + PAS_chr1-1_0309_peptide | cytoplasm | - | - | -
r_PAS_chr1-1_0313_peptide_translation | 1746 H2O + 873 ATP + 873 GTP + 13 L-Tyrosyl-tRNA(Tyr) + 35 L-Alanyl-tRNA(Ala) + 22 L-Arginyl-tRNA(Arg) + 21 L-Asparaginyl-tRNA(Asn) + 9 L-Cysteinyl-tRNA(Cys) + 11 L-Glutaminyl-tRNA(Gln) + 28 Glycyl-tRNA(Gly) + 14 L-Histidyl-tRNA(His) + 35 L-Isoleucyl-tRNA(Ile) + 37 L-Leucyl-tRNA(Leu) + 29 L-Lysine-tRNA (Lys) + 6 L-Methionyl-tRNA (Met) + 16 L-Phenylalanyl-tRNA(Phe) + 16 L-Prolyl-tRNA(Pro) + 24 L-Seryl-tRNA(Ser) + 27 L-Threonyl-tRNA(Thr) + L-Tryptophanyl-tRNA(Trp) + 32 L-Valyl-tRNA(Val) + 32 L-Aspartyl-tRNA(Asp) + 28 L-Glutamyl-tRNA(Glu) => 1746 H+ + 1746 Phosphate + 873 ADP + 873 GDP + 13 tRNA(Tyr) + 35 tRNA(Ala) + 22 tRNA(Arg) + 21 tRNA(Asn) + 9 tRNA(Cys) + 11 tRNA(Gln) + 28 tRNA(Gly) + 14 tRNA(His) + 35 tRNA(Ile) + 37 tRNA(Leu) + 29 tRNA(Lys) + 6 tRNA(Met) + 16 tRNA(Phe) + 16 tRNA(Pro) + 24 tRNA(Ser) + 27 tRNA(Thr) + tRNA(Trp) + 32 tRNA(Val) + 32 tRNA(Asp) + 28 tRNA (Glu) + PAS_chr1-1_0313_peptide | cytoplasm | - | - | -
r_PAS_chr1-1_0315_peptide_translation | 342 H2O + 171 ATP + 171 GTP + 2 L-Tyrosyl-tRNA(Tyr) + 8 L-Alanyl-tRNA(Ala) + 6 L-Arginyl-tRNA(Arg) + 5 L-Asparaginyl-tRNA(Asn) + 8 L-Glutaminyl-tRNA(Gln) + 4 Glycyl-tRNA(Gly) + 2 L-Histidyl-tRNA(His) + 4 L-Isoleucyl-tRNA(Ile) + 6 L-Leucyl-tRNA(Leu) + 11 L-Lysine-tRNA (Lys) + 2 L-Methionyl-tRNA (Met) + 4 L-Phenylalanyl-tRNA(Phe) + L-Prolyl-tRNA(Pro) + 4 L-Seryl-tRNA(Ser) + 5 L-Threonyl-tRNA(Thr) + L-Valyl-tRNA(Val) + 3 L-Aspartyl-tRNA(Asp) + 9 L-Glutamyl-tRNA(Glu) => 342 H+ + 342 Phosphate + 171 ADP + 171 GDP + 2 tRNA(Tyr) + 8 tRNA(Ala) + 6 tRNA(Arg) + 5 tRNA(Asn) + 8 tRNA(Gln) + 4 tRNA(Gly) + 2 tRNA(His) + 4 tRNA(Ile) + 6 tRNA(Leu) + 11 tRNA(Lys) + 2 tRNA(Met) + 4 tRNA(Phe) + tRNA(Pro) + 4 tRNA(Ser) + 5 tRNA(Thr) + tRNA(Val) + 3 tRNA(Asp) + 9 tRNA (Glu) + PAS_chr1-1_0315_peptide | cytoplasm | - | - | -
r_PAS_chr1-1_0319_peptide_translation | 1418 H2O + 709 ATP + 709 GTP + 12 L-Tyrosyl-tRNA(Tyr) + 30 L-Alanyl-tRNA(Ala) + 12 L-Arginyl-tRNA(Arg) + 19 L-Asparaginyl-tRNA(Asn) + 3 L-Cysteinyl-tRNA(Cys) + 10 L-Glutaminyl-tRNA(Gln) + 27 Glycyl-tRNA(Gly) + 10 L-Histidyl-tRNA(His) + 19 L-Isoleucyl-tRNA(Ile) + 26 L-Leucyl-tRNA(Leu) + 27 L-Lysine-tRNA (Lys) + 9 L-Methionyl-tRNA (Met) + 17 L-Phenylalanyl-tRNA(Phe) + 15 L-Prolyl-tRNA(Pro) + 29 L-Seryl-tRNA(Ser) + 17 L-Threonyl-tRNA(Thr) + 4 L-Tryptophanyl-tRNA(Trp) + 24 L-Valyl-tRNA(Val) + 21 L-Aspartyl-tRNA(Asp) + 23 L-Glutamyl-tRNA(Glu) => 1418 H+ + 1418 Phosphate + 709 ADP + 709 GDP + 12 tRNA(Tyr) + 30 tRNA(Ala) + 12 tRNA(Arg) + 19 tRNA(Asn) + 3 tRNA(Cys) + 10 tRNA(Gln) + 27 tRNA(Gly) + 10 tRNA(His) + 19 tRNA(Ile) + 26 tRNA(Leu) + 27 tRNA(Lys) + 9 tRNA(Met) + 17 tRNA(Phe) + 15 tRNA(Pro) + 29 tRNA(Ser) + 17 tRNA(Thr) + 4 tRNA(Trp) + 24 tRNA(Val) + 21 tRNA(Asp) + 23 tRNA (Glu) + PAS_chr1-1_0319_peptide | cytoplasm | - | - | -
r_PAS_chr1-1_0322_peptide_translation | 514 H2O + 257 ATP + 257 GTP + 4 L-Tyrosyl-tRNA(Tyr) + 15 L-Alanyl-tRNA(Ala) + 6 L-Arginyl-tRNA(Arg) + 4 L-Asparaginyl-tRNA(Asn) + L-Cysteinyl-tRNA(Cys) + 3 L-Glutaminyl-tRNA(Gln) + 3 Glycyl-tRNA(Gly) + 2 L-Histidyl-tRNA(His) + 8 L-Isoleucyl-tRNA(Ile) + 18 L-Leucyl-tRNA(Leu) + 10 L-Lysine-tRNA (Lys) + 3 L-Methionyl-tRNA (Met) + 4 L-Phenylalanyl-tRNA(Phe) + 7 L-Prolyl-tRNA(Pro) + 7 L-Seryl-tRNA(Ser) + 7 L-Threonyl-tRNA(Thr) + L-Tryptophanyl-tRNA(Trp) + 8 L-Valyl-tRNA(Val) + 6 L-Aspartyl-tRNA(Asp) + 11 L-Glutamyl-tRNA(Glu) => 514 H+ + 514 Phosphate + 257 ADP + 257 GDP + 4 tRNA(Tyr) + 15 tRNA(Ala) + 6 tRNA(Arg) + 4 tRNA(Asn) + tRNA(Cys) + 3 tRNA(Gln) + 3 tRNA(Gly) + 2 tRNA(His) + 8 tRNA(Ile) + 18 tRNA(Leu) + 10 tRNA(Lys) + 3 tRNA(Met) + 4 tRNA(Phe) + 7 tRNA(Pro) + 7 tRNA(Ser) + 7 tRNA(Thr) + tRNA(Trp) + 8 tRNA(Val) + 6 tRNA(Asp) + 11 tRNA (Glu) + PAS_chr1-1_0322_peptide | cytoplasm | - | - | -
r_PAS_chr1-1_0323_peptide_translation | 1346 H2O + 673 ATP + 673 GTP + 15 L-Tyrosyl-tRNA(Tyr) + 11 L-Alanyl-tRNA(Ala) + 13 L-Arginyl-tRNA(Arg) + 24 L-Asparaginyl-tRNA(Asn) + 4 L-Cysteinyl-tRNA(Cys) + 14 L-Glutaminyl-tRNA(Gln) + 15 Glycyl-tRNA(Gly) + 6 L-Histidyl-tRNA(His) + 19 L-Isoleucyl-tRNA(Ile) + 37 L-Leucyl-tRNA(Leu) + 23 L-Lysine-tRNA (Lys) + 9 L-Methionyl-tRNA (Met) + 24 L-Phenylalanyl-tRNA(Phe) + 23 L-Prolyl-tRNA(Pro) + 17 L-Seryl-tRNA(Ser) + 15 L-Threonyl-tRNA(Thr) + 2 L-Tryptophanyl-tRNA(Trp) + 18 L-Valyl-tRNA(Val) + 19 L-Aspartyl-tRNA(Asp) + 28 L-Glutamyl-tRNA(Glu) => 1346 H+ + 1346 Phosphate + 673 ADP + 673 GDP + 15 tRNA(Tyr) + 11 tRNA(Ala) + 13 tRNA(Arg) + 24 tRNA(Asn) + 4 tRNA(Cys) + 14 tRNA(Gln) + 15 tRNA(Gly) + 6 tRNA(His) + 19 tRNA(Ile) + 37 tRNA(Leu) + 23 tRNA(Lys) + 9 tRNA(Met) + 24 tRNA(Phe) + 23 tRNA(Pro) + 17 tRNA(Ser) + 15 tRNA(Thr) + 2 tRNA(Trp) + 18 tRNA(Val) + 19 tRNA(Asp) + 28 tRNA (Glu) + PAS_chr1-1_0323_peptide | cytoplasm | - | - | -
r_PAS_chr1-1_0324_peptide_translation | 1562 H2O + 781 ATP + 781 GTP + 13 L-Tyrosyl-tRNA(Tyr) + 28 L-Alanyl-tRNA(Ala) + 12 L-Arginyl-tRNA(Arg) + 25 L-Asparaginyl-tRNA(Asn) + 3 L-Cysteinyl-tRNA(Cys) + 15 L-Glutaminyl-tRNA(Gln) + 31 Glycyl-tRNA(Gly) + 7 L-Histidyl-tRNA(His) + 34 L-Isoleucyl-tRNA(Ile) + 40 L-Leucyl-tRNA(Leu) + 24 L-Lysine-tRNA (Lys) + 7 L-Methionyl-tRNA (Met) + 17 L-Phenylalanyl-tRNA(Phe) + 9 L-Prolyl-tRNA(Pro) + 37 L-Seryl-tRNA(Ser) + 16 L-Threonyl-tRNA(Thr) + 2 L-Tryptophanyl-tRNA(Trp) + 22 L-Valyl-tRNA(Val) + 27 L-Aspartyl-tRNA(Asp) + 21 L-Glutamyl-tRNA(Glu) => 1562 H+ + 1562 Phosphate + 781 ADP + 781 GDP + 13 tRNA(Tyr) + 28 tRNA(Ala) + 12 tRNA(Arg) + 25 tRNA(Asn) + 3 tRNA(Cys) + 15 tRNA(Gln) + 31 tRNA(Gly) + 7 tRNA(His) + 34 tRNA(Ile) + 40 tRNA(Leu) + 24 tRNA(Lys) + 7 tRNA(Met) + 17 tRNA(Phe) + 9 tRNA(Pro) + 37 tRNA(Ser) + 16 tRNA(Thr) + 2 tRNA(Trp) + 22 tRNA(Val) + 27 tRNA(Asp) + 21 tRNA (Glu) + PAS_chr1-1_0324_peptide | cytoplasm | - | - | -